# Cardiolipin Biosynthesis CL(18:0/16:0/18:1(9Z)/14:0) (SMP0643238)

Organism: Rattus norvegicus
Category: Metabolite Pathway / Metabolic
Propagated by homology from SMP0212066

## Summary
Cardiolipin (CL) is an important component of the inner mitochondrial membrane where it constitutes about 20% of the total lipid composition. It is essential for the optimal function of numerous enzymes that are involved in mitochondrial energy metabolism (Wikipedia). Cardiolipin biosynthesis occurs mainly in the mitochondria, but there also exists an alternative synthesis route for CDP-diacylglycerol that takes place in the endoplasmic reticulum. This second route may supplement this pathway. All membrane-localized enzymes are coloured dark green in the image. First, dihydroxyacetone phosphate (or glycerone phosphate) from glycolysis is used by the cytosolic enzyme glycerol-3-phosphate dehydrogenase [NAD(+)] to synthesize sn-glycerol 3-phosphate. Second, the mitochondrial outer membrane enzyme glycerol-3-phosphate acyltransferase esterifies an acyl-group to the sn-1 position of sn-glycerol 3-phosphate to form 1-acyl-sn-glycerol 3-phosphate (lysophosphatidic acid or LPA). Third, the enzyme 1-acyl-sn-glycerol-3-phosphate acyltransferase converts LPA into phosphatidic acid (PA or 1,2-diacyl-sn-glycerol 3-phosphate) by esterifying an acyl-group to the sn-2 position of the glycerol backbone. PA is then transferred to the inner mitochondrial membrane to continue cardiolipin synthesis. Fourth, magnesium-dependent phosphatidate cytidylyltransferase catalyzes the conversion of PA into CDP-diacylglycerol. Fifth, CDP-diacylglycerol--glycerol-3-phosphate 3-phosphatidyltransferase synthesizes phosphatidylglycerophosphate (PGP). Sixth, phosphatidylglycerophosphatase and protein-tyrosine phosphatase dephosphorylates PGP to form phosphatidylglycerol (PG). Last, cardiolipin synthase catalyzes the synthesis of cardiolipin by transferring a phosphatidyl group from a second CDP-diacylglycerol to PG. It requires a divalent metal cation cofactor.

## References
PMID 15057822, PMID 22673903, PMID 15489334, PMID 15632090